Glycolysis / Gluconeogenesis in an organism or community that the file does not name
Subsystem of SRR9205841.asm1 (Gibbons-Lab/2021_microbiome_course_data), a genome-scale metabolic model of an organism or community that the file does not name. It holds 34 reactions and 118 genes.
The model file names no subsystems; reactions are grouped by the subsystem or pathway that their identifiers have in BiGG, VMH, KEGG or MetaCyc, so a group may be only a fragment of its pathway.

- H2O + Salicin 6-phosphate <=> 2-(Hydroxymethyl)phenol + D-Glucose 6-phosphate in the cytosol. 6-phospho-beta-glucosidase (EC 3.2.1.86), encoded by k141_354_3.
- D-Glucose 6-phosphate + H2O => D-Glucose + Phosphate in the cytosol. Glucose-6-phosphate phosphatase (EC 3.1.3.58, 3.1.3.9), encoded by k141_375_27 or k141_467_78 or k141_483_46 or k141_529_133.
- D-Glucose (glc__bD_c) <=> D-Glucose (glc__D_c) in the cytosol. Aldose 1-epimerase (glucose), encoded by k141_278_25.
- Alpha D-glucose <=> D-Glucose in the cytosol. GalMr_2, encoded by k141_498_71.
- ATP + D-Glucose => ADP + D-Glucose 6-phosphate + H+ in the cytosol. Hexokinase (D-glucose:ATP) (EC 2.7.1.1, 2.7.1.2), encoded by k141_13_58 or k141_222_53 or k141_243_28 or k141_389_115 or k141_44_22 or k141_71_104.
- D-Glucose 6-phosphate <=> D-Fructose 6-phosphate in the cytosol. Glucose-6-phosphate isomerase (EC 5.3.1.9), encoded by k141_193_16 or k141_367_11 or k141_397_285.
- D-Fructose 6-phosphate <=> Dihydroxyacetone + Glyceraldehyde 3-phosphate in the cytosol. Fructose 6-phosphate aldolase (EC 4.1.2), encoded by k141_467_81 or k141_483_49 or k141_541_15.
- D-Fructose 1,6-bisphosphate <=> Dihydroxyacetone phosphate + Glyceraldehyde 3-phosphate in the cytosol. Fructose-bisphosphate aldolase (EC 4.1.2.13), encoded by k141_167_7 or k141_194_84 or k141_206_47 or k141_213_41 or k141_354_24 or k141_361_8 or k141_434_105 or k141_549_40 or k141_75_14 or k141_75_4 or k141_91_101.
- Dihydroxyacetone phosphate <=> Glyceraldehyde 3-phosphate in the cytosol. Triose-phosphate isomerase (EC 5.3.1.1), encoded by k141_214_37 or k141_225_91 or k141_541_45 or k141_549_63.
- Glyceraldehyde 3-phosphate + NAD+ + Phosphate <=> 3-Phospho-D-glyceroyl phosphate + H+ + NADH in the cytosol. Glyceraldehyde-3-phosphate dehydrogenase (EC 1.2.1.12, 1.2.1.59), encoded by k141_113_202 or k141_35_96 or k141_49_128 or k141_517_58 or k141_71_1.
- 3-Phospho-D-glyceroyl phosphate + H+ + NADPH => Glyceraldehyde 3-phosphate + NADP+ + Phosphate in the cytosol. Glyceraldehyde-3-phosphate dehydrogenase (NAD(P)+) (phosphorylating) (EC 1.2.1.13, 1.2.1.59), encoded by k141_35_96 or k141_517_58.
- Glyceraldehyde 3-phosphate + H2O + NADP+ => 3-Phospho-D-glycerate + 2 H+ + NADPH in the cytosol. GD3P2, encoded by k141_446_2.
- 3-Phospho-D-glycerate + ATP <=> 3-Phospho-D-glyceroyl phosphate + ADP in the cytosol. Phosphoglycerate kinase (EC 2.7.2.3), encoded by k141_354_25 or k141_549_63 or k141_91_100.
- D-Glycerate 2-phosphate <=> 3-Phospho-D-glycerate in the cytosol. Phosphoglycerate mutase (EC 5.4.2.1, 5.4.2.11, 5.4.2.12), encoded by k141_145_21 or k141_397_57 or k141_397_7 or k141_443_81 or k141_467_6 or k141_549_92 or k141_54_25 or k141_551_25 or k141_6_27 or (k141_467_6 and k141_6_27).
- Beta D glucose 6 phosphate <=> D-Fructose 6-phosphate in the cytosol. Glucose 6 phosphate isomerase (EC 5.3.1.9), encoded by k141_193_16 or k141_367_11 or k141_397_285.
- ATP + D-Fructose 6-phosphate => ADP + D-Fructose 1,6-bisphosphate + H+ in the cytosol. Phosphofructokinase (EC 2.7.1.11), encoded by k141_214_41 or k141_272_27 or k141_361_56 or k141_362_46 or k141_397_54 or k141_443_9 or k141_504_124 or k141_541_50 or (k141_361_56 and k141_443_9) or (k141_397_54 and k141_504_124).
- D-Fructose 1,6-bisphosphate + H2O => D-Fructose 6-phosphate + Phosphate in the cytosol. Fructose-bisphosphatase (EC 3.1.3.11), encoded by k141_189_70 or k141_189_93 or k141_202_4 or k141_209_66 or k141_214_33 or k141_525_348 or k141_541_40 or k141_56_93.
- Alpha-D-glucose 6 phosphate <=> D-Fructose 6-phosphate in the cytosol. Glucose-6-phosphateisomerase,glycosome, encoded by k141_193_16 or k141_397_285.
- Ethanol + NADP+ <=> Acetaldehyde + H+ + NADPH in the cytosol. Alcohol dehydrogenase (ethanol, NADP) (EC 1.1.1.1, 1.1.1.184, 1.1.1.2, 1.1.1.21, 1.1.1.71), encoded by k141_154_1 or k141_279_134 or k141_35_131 or k141_480_40 or k141_91_40.
- D-Glycerate 2-phosphate <=> H2O + Phosphoenolpyruvate in the cytosol. Enolase (EC 4.2.1.11), encoded by k141_243_104 or k141_486_122 or k141_91_226.
- ADP + H+ + Phosphoenolpyruvate => ATP + Pyruvate in the cytosol. Pyruvate kinase (EC 2.7.1.40), encoded by k141_113_54 or k141_13_311 or k141_234_13 or k141_453_226 or k141_71_128 or k141_9_25.
- L-Lactate + NAD+ <=> H+ + NADH + Pyruvate in the cytosol. L-lactate dehydrogenase (EC 1.1.1.27), encoded by k141_140_13 or k141_225_69.
- CoA + NAD+ + Pyruvate => Acetyl-CoA + CO2 + NADH in the cytosol. Pyruvate dehydrogenase (EC 1.2.1.51, 1.2.4.1, 1.8.1.4, 2.3.1.12), encoded by (k141_272_32 and k141_372_94) or (k141_532_509 and k141_90_76) or (k141_120_84 and k141_120_85 and k141_272_32) or (k141_120_84 and k141_120_85 and k141_84_94) or (k141_120_84 and k141_272_31 and k141_272_32) or (k141_120_85 and k141_245_2 and k141_84_94) or (k141_245_1 and k141_245_2 and k141_272_32) or (k141_245_1 and k141_245_2 and k141_84_94) or (k141_245_1 and k141_245_2 and k141_90_76) or (k141_272_31 and k141_272_32 and k141_437_4) or (k141_532_361 and k141_532_509 and k141_90_76).
- CoA + 2 Oxidized ferredoxin + Pyruvate => Acetyl-CoA + CO2 + 2 Reduced ferredoxin + H+ in the cytosol. Pyruvate-ferredoxin oxidoreductase (EC 1.2.7.1, 1.2.7.11), encoded by k141_35_115 or (k141_272_42 and k141_272_43 and k141_272_45 and k141_499_16).
- ATP + H2O + Pyruvate => AMP + 2 H+ + Phosphoenolpyruvate + Phosphate in the cytosol. Phosphoenolpyruvate synthase (EC 2.7.9.2), encoded by k141_290_17 or k141_291_17.
- D-Glucose 1-phosphate + H2O => D-Glucose + Phosphate in the cytosol. Glucose-1-phosphatase (EC 3.1.3.10), encoded by k141_202_4 or k141_529_133 or k141_541_124.
- D-Glucose 1-phosphate + H2O => D-Glucose + Phosphate in the periplasm. Glucose-1-phosphatase (EC 3.1.3.10), encoded by k141_433_15 or k141_532_186 or k141_85_75.
- Dihydrolipolprotein H2S2X + NAD+ => H+ + Lipoylprotein S2X + NADH in the cytosol. Glycine-cleavage complex (EC 1.8.1.4), encoded by k141_120_84 or k141_372_94 or k141_437_4 or (k141_13_78 and k141_354_9 and k141_372_94 and k141_525_268).
- ATP + D-Glucose 1-phosphate + H+ => ADPglucose + Diphosphate in the cytosol. Glucose-1-phosphate adenylyltransferase (EC 2.7.7.27), encoded by k141_31_147 or k141_45_70 or k141_51_40.
- ATP + Alpha D-glucose => ADP + Alpha-D-glucose 6 phosphate + H+ in the cytosol. Glucokinase/hexokinase (glc-A), encoded by k141_243_28.
- D-Glucose 1-phosphate <=> Alpha-D-glucose 6 phosphate in the cytosol. Phosphoglucomutase (EC 5.4.2.2, 5.4.2.5), encoded by k141_292_26.
- GTP + Oxaloacetate => CO2 + GDP + Phosphoenolpyruvate in the cytosol. Phosphoenolpyruvate carboxykinase (GTP) (EC 4.1.1.32), encoded by k141_31_173.
- Glycogen C6H10O5 => Branching glycogen in the cytosol. 1,4-alpha-glucan branching enzyme (glycogen -> bglycogen) (EC 2.4.1.18), encoded by k141_31_145 or k141_424_169.
- Branching glycogen => Glycogen C6H10O5 in the cytosol. Glycogen debranching enzyme (bglycogen -> glycogen) (EC 2.4.1.18), encoded by k141_31_146 or k141_45_69.

Genes: k141_354_3, k141_154_1, k141_279_134, k141_35_131, k141_480_40, k141_91_40, k141_243_104, k141_486_122, k141_91_226, k141_467_81, k141_483_49, k141_541_15, k141_167_7, k141_194_84, k141_206_47, k141_213_41, k141_354_24, k141_361_8, k141_434_105, k141_549_40, k141_75_14, k141_75_4, k141_91_101, k141_189_70, k141_189_93, k141_202_4, k141_209_66, k141_214_33, k141_525_348, k141_541_40, k141_56_93, k141_529_133, k141_541_124, k141_433_15, k141_532_186, k141_85_75, k141_193_16, k141_367_11, k141_397_285, k141_375_27, k141_467_78, k141_483_46, k141_278_25, k141_113_202, k141_35_96, k141_49_128, k141_517_58, k141_71_1, k141_120_84, k141_372_94, k141_437_4, k141_13_78, k141_354_9, k141_525_268, k141_446_2, k141_31_145, k141_424_169, k141_31_146, k141_45_69, k141_31_147, k141_45_70, k141_51_40, k141_243_28, k141_498_71, k141_13_58, k141_222_53, k141_389_115, k141_44_22, k141_71_104, k141_140_13, k141_225_69, k141_272_32, k141_532_509, k141_90_76, k141_120_85, k141_84_94, k141_272_31, k141_245_2, k141_245_1, k141_532_361, k141_31_173, k141_214_41, k141_272_27, k141_361_56, k141_362_46, k141_397_54, k141_443_9, k141_504_124, k141_541_50, k141_292_26, k141_354_25, k141_549_63, k141_91_100, k141_145_21, k141_397_57, k141_397_7, k141_443_81, k141_467_6, k141_549_92, k141_54_25, k141_551_25, k141_6_27, k141_35_115, k141_272_42, k141_272_43, k141_272_45, k141_499_16, k141_290_17, k141_291_17, k141_113_54, k141_13_311, k141_234_13, k141_453_226, k141_71_128, k141_9_25, k141_214_37, k141_225_91, k141_541_45